One subsystem of YT_bin_6_pep (JianfengLiu1/Biohydrogen_GEMs_iMeta), a genome-scale metabolic model of an organism or community that the file does not name: 9 reactions and 9 genes.
The model file names no subsystems; reactions are grouped by the subsystem or pathway that their identifiers have in BiGG, VMH, KEGG or MetaCyc, so a group may be only a fragment of its pathway.

1. ATP synthase (four protons for one ATP) (periplasm), EC 3.6.3.14
   ADP [cytosol] + 4 H+ [periplasm] + Phosphate [cytosol] ⇌ ATP [cytosol] + H2O [cytosol] + 3 H+ [cytosol]
   Genes: YT_bin_6_GM001018
   MetaNetX MNXR96136

2. Calcium transport via ABC system, EC 3.6.3.8
   ATP [cytosol] + Calcium [extracellular space] + H2O [cytosol] → ADP [cytosol] + Calcium [cytosol] + H+ [cytosol] + Phosphate [cytosol]
   Genes: YT_bin_6_GM000528 or YT_bin_6_GM001191
   Rhea 18105, 18106; MetaNetX MNXR96434

3. Cytochrome oxidase bd (ubiquinol-8: 2 protons) (periplasm)
   2 H+ [cytosol] + 0.5 O2 [cytosol] + Ubiquinol-8 [cytosol] → H2O [cytosol] + 2 H+ [periplasm] + Ubiquinone-8 [cytosol]
   MetaNetX MNXR97031

4. Nitrate reductase (Ubiquinol-8) (periplasm)
   2 H+ [cytosol] + Nitrate [cytosol] + Ubiquinol-8 [cytosol] → H2O [cytosol] + 2 H+ [periplasm] + Nitrite [cytosol] + Ubiquinone-8 [cytosol]
   Rhea 29147, 29148; MetaNetX MNXR101986

5. Polyphosphate kinase
   ATP + Phosphate → ADP + Diphosphate  (cytosol)
   Genes: YT_bin_6_GM000796 or YT_bin_6_GM001096

6. Polyphosphate kinase
   ATP + Diphosphate → ADP + Inorganic triphosphate  (cytosol)
   Genes: YT_bin_6_GM000796 or YT_bin_6_GM001096

7. Thioredoxin reductase (NADPH), EC 1.6.4.5, 1.8.1.9
   H+ + NADPH + Oxidized thioredoxin → NADP+ + Reduced thioredoxin  (cytosol)
   Genes: YT_bin_6_GM000529 or YT_bin_6_GM000567 or YT_bin_6_GM001158
   KEGG R02016; MetaNetX MNXR104766

8. Cytochrome oxidase bd (menaquinol-8: 2 protons) (periplasm)
   2 H+ [cytosol] + Menaquinol 8 [cytosol] + 0.5 O2 [cytosol] → H2O [cytosol] + 2 H+ [periplasm] + Menaquinone 8 [cytosol]
   Genes: YT_bin_6_GM000835
   MetaNetX MNXR97032

9. NADH dehydrogenase (menaquinone-8 & 3 protons) (periplasm), EC 1.6.5.3
   4 H+ [cytosol] + Menaquinone 8 [cytosol] + NADH [cytosol] → 3 H+ [periplasm] + Menaquinol 8 [cytosol] + NAD+ [cytosol]

Genes: YT_bin_6_GM001018, YT_bin_6_GM000528, YT_bin_6_GM001191, YT_bin_6_GM000835, YT_bin_6_GM000796, YT_bin_6_GM001096, YT_bin_6_GM000529, YT_bin_6_GM000567, YT_bin_6_GM001158

Subsystem: Oxidative Phosphorylation